Amino Sugar and Nucleotide Sugar Metabolism I (SMP0427300)

Organism: Escherichia coli IHE3034
Category: Metabolite Pathway / Metabolic
Propagated by homology from SMP0000905

Description
The synthesis of amino sugars and nucleotide sugars starts with the phosphorylation of N-Acetylmuramic acid (MurNac) through its transport from the periplasmic space to the cytoplasm. Once in the cytoplasm, MurNac and water undergo a reversible reaction through a N-acetylmuramic acid 6-phosphate etherase, producing a D-lactic acid and N-Acetyl-D-Glucosamine 6-phosphate. This latter compound can also be introduced into the cytoplasm through a phosphorylating PTS permase in the inner membrane that allows for the transport of N-Acetyl-D-glucosamine from the periplasmic space. N-Acetyl-D-Glucosamine 6-phosphate can also be obtained from chitin dependent reactions. Chitin is hydrated through a bifunctional chitinase to produce chitobiose. This in turn gets hydrated by a beta-hexosaminidase to produce N-acetyl-D-glucosamine. The latter undergoes an atp dependent phosphorylation leading to the production of N-Acetyl-D-Glucosamine 6-phosphate. N-Acetyl-D-Glucosamine 6-phosphate is then be deacetylated in order to produce Glucosamine 6-phosphate through a N-acetylglucosamine-6-phosphate deacetylase. This compound can either be isomerized or deaminated into Beta-D-fructofuranose 6-phosphate through a glucosamine-fructose-6-phosphate aminotransferase and a glucosamine-6-phosphate deaminase respectively. Glucosamine 6-phosphate undergoes a reversible reaction to glucosamine 1 phosphate through a phosphoglucosamine mutase. This compound is then acetylated through a bifunctional protein glmU to produce a N-Acetyl glucosamine 1-phosphate. N-Acetyl glucosamine 1-phosphate enters the nucleotide sugar synthesis by reacting with UTP and hydrogen ion through a bifunctional protein glmU releasing pyrophosphate and a Uridine diphosphate-N-acetylglucosamine.This compound can either be isomerized into a UDP-N-acetyl-D-mannosamine or undergo a reaction with phosphoenolpyruvic acid through UDP-N-acetylglucosamine 1-carboxyvinyltransferase releasing a phosphate and a UDP-N-Acetyl-alpha-D-glucosamine-enolpyruvate. UDP-N-acetyl-D-mannosamine undergoes a NAD dependent dehydrogenation through a UDP-N-acetyl-D-mannosamine dehydrogenase, releasing NADH, a hydrogen ion and a UDP-N-Acetyl-alpha-D-mannosaminuronate, This compound is then used in the production of enterobacterial common antigens. UDP-N-Acetyl-alpha-D-glucosamine-enolpyruvate is reduced through a NADPH dependent UDP-N-acetylenolpyruvoylglucosamine reductase, releasing a NADP and a UDP-N-acetyl-alpha-D-muramate. The latter is also involved in the D-glutamine and D-glutamate metabolism.

References
PMID 6395859, PMID 18334534, PMID 7686882, PMID 8244950, PMID 9278503, PMID 16738553, PMID 8407787, PMID 8083170, PMID 2457575, PMID 2411636, PMID 2960675, PMID 8764513